Tryptophan metabolism in an organism or community that the file does not name
Subsystem of 1313.39228 (emmamglass/PATHGENN), a genome-scale metabolic model of an organism or community that the file does not name. It holds 3 reactions and 5 genes.
The model file names no subsystems; reactions are grouped by the subsystem or pathway that their identifiers have in BiGG, VMH, KEGG or MetaCyc, so a group may be only a fragment of its pathway.
Gene identifiers with a prefix, such as vei:Veis_0353, appear to be sequence matches in KEGG and can belong to other species.

1. Indole Acetamide Hydrolase, EC 3.5.1.4
   Indole-3-acetamide + H2O -> Indoleacetate + NH3  (cytosol)
   Genes: vei:Veis_0353 or lagg:B0E33_10030 or fbt:D770_25305

2. Acetyl-CoA:aralkylamine N-acetyltransferase, EC 2.3.1.87
   Serotonin + Acetyl-CoA -> N-Acetylserotonin + CoA + H+  (cytosol)
   Genes: sff:FOB90_08355

3. 2-Aminomuconate Aminohydrolase, EC 3.5.99.5
   o-Aminomuconate + H2O -> NH3 + 4-Oxalocrotonate  (cytosol)
   Genes: mmai:sS8_3505

Genes: vei:Veis_0353, lagg:B0E33_10030, fbt:D770_25305, sff:FOB90_08355, mmai:sS8_3505